Tyrosine, Tryptophan, and Phenylalanine Metabolism in an organism or community that the file does not name
Subsystem of SRR9274807.asm1 (Gibbons-Lab/2021_microbiome_course_data), a genome-scale metabolic model of an organism or community that the file does not name. It holds 22 reactions and 24 genes.
The model file names no subsystems; reactions are grouped by the subsystem or pathway that their identifiers have in BiGG, VMH, KEGG or MetaCyc, so a group may be only a fragment of its pathway.

reaction | equation | compartment | EC | gene rule | PMID
3-deoxy-D-arabino-heptulosonate 7-phosphate synthetase | D-Erythrose 4-phosphate + H2O + Phosphoenolpyruvate -> 2-Dehydro-3-deoxy-D-arabino-heptonate 7-phosphate + Phosphate | cytosol | 2.5.1.54 | k141_44_107 or k141_44_108 | -
3-dehydroquinate synthase | 2-Dehydro-3-deoxy-D-arabino-heptonate 7-phosphate -> 3-Dehydroquinate + Phosphate | cytosol | 4.2.3.4 | k141_48_93 | -
3-dehydroquinate dehydratase, irreversible | 3-Dehydroquinate -> 3-Dehydroshikimate + H2O | cytosol | 4.2.1.10 | k141_29_11 or k141_48_93 or k141_48_94 | -
Shikimate dehydrogenase | 3-Dehydroshikimate + H+ + NADPH <-> NADP+ + Shikimate | cytosol | 1.1.1.25, 1.1.1.282 | k141_48_93 or k141_7_56 | -
Shikimate kinase | ATP + Shikimate -> ADP + H+ + Shikimate 5-phosphate | cytosol | 2.7.1.71 | k141_48_93 | -
3-phosphoshikimate 1-carboxyvinyltransferase | Phosphoenolpyruvate + Shikimate 5-phosphate <-> 5-O-(1-Carboxyvinyl)-3-phosphoshikimate + Phosphate | cytosol | 2.5.1.19 | k141_48_93 or k141_53_16 | -
Chorismate synthase | 5-O-(1-Carboxyvinyl)-3-phosphoshikimate -> Chorismate + Phosphate | cytosol | 4.2.3.5 | k141_48_92 | -
Anthranilate synthase | Chorismate + L-Glutamine -> Anthranilate + L-Glutamate + H+ + Pyruvate | cytosol | 4.1.3.27 | k141_51_20 or k141_5_15 or (k141_11_24 and k141_5_15) or (k141_51_20 and k141_5_15) | -
Anthranilate phosphoribosyltransferase | Anthranilate + 5-Phospho-alpha-D-ribose 1-diphosphate -> Diphosphate + N-(5-Phospho-D-ribosyl)anthranilate | cytosol | 2.4.2.18 | k141_11_24 or k141_51_20 or k141_5_15 | -
Phosphoribosylanthranilate isomerase (irreversible) | N-(5-Phospho-D-ribosyl)anthranilate -> 1-(2-Carboxyphenylamino)-1-deoxy-D-ribulose 5-phosphate | cytosol | 5.3.1.24 | k141_28_42 | -
Indole-3-glycerol-phosphate synthase | 1-(2-Carboxyphenylamino)-1-deoxy-D-ribulose 5-phosphate + H+ -> C'-(3-Indolyl)-glycerol 3-phosphate + CO2 + H2O | cytosol | 4.1.1.48 | k141_51_20 or k141_62_17 | -
Tryptophan synthase (indoleglycerol phosphate) | C'-(3-Indolyl)-glycerol 3-phosphate + L-Serine -> Glyceraldehyde 3-phosphate + H2O + L-Tryptophan | cytosol | 4.2.1.20 | k141_62_16 or k141_62_17 or (k141_62_16 and k141_62_17) | -
Tryptophan synthase (indoleglycerol phosphate) | C'-(3-Indolyl)-glycerol 3-phosphate -> Glyceraldehyde 3-phosphate + Indole | cytosol | 4.1.2.8, 4.2.1.20 | k141_62_16 or k141_62_17 or (k141_62_16 and k141_62_17) | -
Tryptophan synthase (indole) | Indole + L-Serine -> H2O + L-Tryptophan | cytosol | 4.2.1.122, 4.2.1.20 | k141_62_17 or (k141_62_16 and k141_62_17) | -
Phenylalanine transaminase | 2-Oxoglutarate + L-Phenylalanine <-> L-Glutamate + Phenylpyruvate | cytosol | 2.6.1.1, 2.6.1.5, 2.6.1.57, 2.6.1.9 | k141_20_20 or k141_29_48 or k141_34_29 or k141_52_21 or k141_7_48 or k141_8_150 | -
Tyrosine transaminase | 2-Oxoglutarate + L-Tyrosine <-> 3-(4-Hydroxyphenyl)pyruvate + L-Glutamate | cytosol | 2.6.1.1, 2.6.1.5, 2.6.1.57, 2.6.1.9 | k141_20_20 or k141_29_48 or k141_34_29 or k141_52_21 or k141_7_48 | -
Tyrosine transaminase  irreversible | 3-(4-Hydroxyphenyl)pyruvate + L-Glutamate -> 2-Oxoglutarate + L-Tyrosine | cytosol | 2.6.1.1, 2.6.1.5, 2.6.1.57, 2.6.1.9 | k141_29_48 or k141_8_150 | -
Chorismate mutase | Chorismate -> Prephenate | cytosol | 5.4.99.5 | k141_44_25 | -
Prephenate dehydrogenase | NAD+ + Prephenate -> 3-(4-Hydroxyphenyl)pyruvate + CO2 + NADH | cytosol | 1.3.1.12 | k141_44_25 or k141_68_4 | -
Prephenate dehydratase | H+ + Prephenate -> CO2 + H2O + Phenylpyruvate | cytosol | 4.2.1.51, 4.2.1.91 | k141_68_5 | -
Indole 3 pyruvate decarboxylase | H+ + Indolepyruvate <-> CO2 + Indole 3 acetaldehyde | cytosol | 4.1.1.43, 4.1.1.74 | - | -
Aldehyde dehydrogenase  indole 3 acetaldehyde  NADP | H2O + Indole 3 acetaldehyde + NADP+ -> 2 H+ + Indole 3 acetate + NADPH | cytosol | 1.2.1.5 | k141_8_131 | -

Genes: k141_8_131, k141_11_24, k141_51_20, k141_5_15, k141_44_25, k141_48_92, k141_44_107, k141_44_108, k141_48_93, k141_29_11, k141_48_94, k141_62_17, k141_20_20, k141_29_48, k141_34_29, k141_52_21, k141_7_48, k141_8_150, k141_68_4, k141_68_5, k141_28_42, k141_53_16, k141_7_56, k141_62_16